Porphyrin and chlorophyll metabolism in Bacillus amyloliquefaciens (strain FZB42)
Subsystem of Path2Models BMID000000140851, a genome-scale metabolic model of Bacillus amyloliquefaciens (strain FZB42). It holds 18 reactions and 30 genes.
The model assigns no subsystems; reactions are grouped by the KEGG pathway of their KEGG reaction, so a group may be only a fragment of its pathway. Arrows are two-way because the pipeline did not curate directions.

1. protoheme IX farnesyltransferase, EC 2.5.1.-
   H2O + heme b + Farnesyl diphosphate <=> diphosphate(3-) + ferroheme o  (intracellular)
   Genes: cyoE or cyoE or MetaCyc_GCM4_1472_MONOMER
   KEGG R07411

2. R07412
   ferroheme o <=> heme a  (intracellular)
   Genes: ctaA
   KEGG R07412

3. L-glutamate:tRNA(Glu) ligase (AMP-forming), EC 6.1.1.17, 6.1.1.24
   ATP + L-glutamate + tRNA(Glu) <=> diphosphate(3-) + AMP + L-glutamyl-tRNA(Glu)  (intracellular)
   Genes: gltX or MetaCyc_GCM4_117_MONOMER
   KEGG R05578

4. L-glutamate-semialdehyde: NADP+ oxidoreductase(L-glutamyl-tRNA(Glu)-forming), EC 1.2.1.70
   H(+) + NADPH + L-glutamyl-tRNA(Glu) <=> (S)-4-amino-5-oxopentanoic acid zwitterion + NADP(+) + tRNA(Glu)  (intracellular)
   Genes: hemA or MetaCyc_GCM4_2521_MONOMER
   KEGG R04109

5. (S)-4-Amino-5-oxopentanoate 4,5-aminomutase, EC 5.4.3.8
   5-aminolevulinate <=> (S)-4-amino-5-oxopentanoic acid zwitterion  (intracellular)
   Genes: RBAM_RS04445 or hemL or MetaCyc_GCM4_878_MONOMER or MetaCyc_GCM4_2516_MONOMER
   KEGG R02272

6. protoheme ferro-lyase (protoporphyrin-forming), EC 4.99.1.1
   2 H(+) + heme b <=> Fe(2+) + Protoporphyrin  (intracellular)
   Genes: hemH or MetaCyc_GCM4_1034_MONOMER
   KEGG R00310

7. S-Adenosyl-L-methionine:uroporphyrin-III C-methyltransferase, EC 4.99.1.4
   H(+) + 2 H(+) + siroheme <=> Fe(2+) + sirohydrochlorin  (intracellular)
   Genes: RBAM_RS07795 or RBAM_RS07800 or MetaCyc_GCM4_1543_MONOMER
   KEGG R02864

8. S-Adenosyl-L-methionine:uroporphyrin-III C-methyltransferase, EC 1.3.1.76, 2.1.1.107
   H(+) + NADH(2-) + sirohydrochlorin <=> NAD(+) + dihydrosirohydrochlorin  (intracellular)
   Genes: RBAM_RS07800
   KEGG R03947

9. S-adenosyl-L-methionine:uroporphyrin-III C-methyltransferase, EC 2.1.1.107
   H(+) + 2 S-adenosyl-L-homocysteine + dihydrosirohydrochlorin <=> 2 S-adenosyl-L-methionine + uroporphyrinogen III(8-)  (intracellular)
   Genes: cobA or cobA
   KEGG R03194

10. coproporphyrinogen-III:S-adenosyl-L-methionine oxidoreductase(decarboxylating), EC 1.3.99.22
   2 CO(2) + 2 5'-deoxyadenosine + protoporphyrinogen(2-) + 2 L-methionine zwitterion <=> 2 S-adenosyl-L-methionine + coproporphyrinogen III(4-)  (intracellular)
   Genes: RBAM_RS05080 or hemW or MetaCyc_GCM4_1005_MONOMER
   KEGG R06895

11. Uroporphyrinogen-III carboxy-lyase, EC 4.1.1.37
   4 H(+) + uroporphyrinogen III(8-) <=> 4 CO(2) + coproporphyrinogen III(4-)  (intracellular)
   Genes: hemE or MetaCyc_GCM4_1033_MONOMER
   KEGG R03197

12. Uroporphyrinogen I carboxy-lyase, EC 4.1.1.37
   4 H(+) + uroporphyrinogen I <=> 4 CO(2) + coproporphyrinogen I  (intracellular)
   Genes: hemE or MetaCyc_GCM4_1033_MONOMER
   KEGG R04972

13. Coproporphyrinogen:oxygen oxidoreductase(decarboxylating), EC 1.3.3.3
   2 H(+) + dioxygen + coproporphyrinogen III(4-) <=> 2 CO(2) + 2 H2O + protoporphyrinogen(2-)  (intracellular)
   Genes: RBAM_RS05080 or hemW or MetaCyc_GCM4_1005_MONOMER or MetaCyc_GCM4_2378_MONOMER
   KEGG R03220

14. protoporphyrinogen-IX:oxygen oxidoreductase, EC 1.3.3.4
   3 hydrogen peroxide + Protoporphyrin <=> protoporphyrinogen(2-) + 3 dioxygen  (intracellular)
   Genes: hemY or MetaCyc_GCM4_1035_MONOMER
   KEGG R03222

15. protoporphyrinogen IX:menaquinone oxidoreductase, EC 1.3.5.3
   Protoporphyrin + 3 Menaquinol <=> protoporphyrinogen(2-) + 3 Menaquinone  (intracellular)
   Genes: hemY
   KEGG R09489

16. Hydroxymethylbilane hydro-lyase(cyclizing), EC 4.2.1.75
   H2O + uroporphyrinogen III(8-) <=> preuroporphyrinogen(8-)  (intracellular)
   Genes: cobA or RBAM_RS06235 or RBAM_RS12755
   KEGG R03165

17. porphobilinogen:(4-[2-carboxyethyl]-3-[carboxymethyl]pyrrol-2-yl)methyltransferase (hydrolysing), EC 2.5.1.61, 4.2.1.24, 4.3.1.8
   H2O + 4 porphobilinogen(1-) <=> 4 NH4(+) + preuroporphyrinogen(8-)  (intracellular)
   Genes: hemC
   KEGG R00084

18. 5-aminolevulinate hydro-lyase (adding 5-aminolevulinate and cyclizing; porphobilinogen-forming), EC 4.2.1.24
   H(+) + 2 H2O + porphobilinogen(1-) <=> 2 5-aminolevulinate  (intracellular)
   Genes: hemB or MetaCyc_GCM4_2517_MONOMER
   KEGG R00036

Genes: RBAM_RS05080, hemW, MetaCyc_GCM4_1005_MONOMER, cyoE, MetaCyc_GCM4_1472_MONOMER, hemH, MetaCyc_GCM4_1034_MONOMER, hemY, MetaCyc_GCM4_1035_MONOMER, hemE, MetaCyc_GCM4_1033_MONOMER, cobA, RBAM_RS06235, RBAM_RS12755, hemC, hemB, MetaCyc_GCM4_2517_MONOMER, RBAM_RS04445, hemL, MetaCyc_GCM4_878_MONOMER, MetaCyc_GCM4_2516_MONOMER, hemA, MetaCyc_GCM4_2521_MONOMER, RBAM_RS07795, RBAM_RS07800, MetaCyc_GCM4_1543_MONOMER, ctaA, gltX, MetaCyc_GCM4_117_MONOMER, MetaCyc_GCM4_2378_MONOMER